A KEGG organism pathway
Organism: Nocardioides sp. JS614 (Prokaryotes > Bacteria > Actinomycetota > Nocardioides) (part 3 of 3)
Derived from the reference map by orthology, which does not show that the pathway is active here.

Further reactions
* Thiosulfate <=> Sulfite. Thiosulfate + Cyanide ion <=> Sulfite + Thiocyanate (R01931, EC 2.8.1.1). Catalysed by thiosulfate/3-mercaptopyruvate sulfurtransferase: Noca_2918, Noca_4230.
* Carbamoyl phosphate <=> Ammonia + CO2. ATP + Ammonia + HCO3- <=> ADP + Carbamoyl phosphate + H2O (R00150, EC 2.7.2.2). Catalysed by carbamate kinase: Noca_1504, Noca_2426.
* D-Glucose 1-phosphate <=> UDP-glucose. UTP + D-Glucose 1-phosphate <=> Diphosphate + UDP-glucose (R00289, EC 2.7.7.9). Catalysed by UTP--glucose-1-phosphate uridylyltransferase: Noca_0790.
* UDP-glucose <=> UDP-glucuronate. UDP-glucose + H2O + 2 NAD+ <=> UDP-glucuronate + 2 NADH + 2 H+ (R00286, EC 1.1.1.22). Catalysed by UDPglucose 6-dehydrogenase: Noca_4579.
* O-Phospho-L-serine <=> L-Serine. O-Phospho-L-serine + H2O <=> L-Serine + Orthophosphate (R00582, EC 3.1.3.3). Catalysed by phosphoserine phosphatase: Noca_2574.
* Ethanol <=> Acetaldehyde. Ethanol + NAD+ <=> Acetaldehyde + NADH + H+ (R00754, EC 1.1.1.1). Catalysed by alcohol dehydrogenase, propanol-preferring: Noca_2363, Noca_3322.
* D-Fructose 1-phosphate <=> Glycerone phosphate. D-Fructose 1-phosphate <=> Glycerone phosphate + D-Glyceraldehyde (R02568, EC 4.1.2.13). Catalysed by fructose-bisphosphate aldolase, class I: Noca_1003; fructose-bisphosphate aldolase, class II: Noca_4350.
* alpha-D-Glucose <=> beta-D-Glucose (R01602, EC 5.1.3.3). Catalysed by aldose 1-epimerase: Noca_2454, Noca_3398.
* beta-D-Glucose <=> beta-D-Glucose 6-phosphate. ATP + beta-D-Glucose <=> ADP + beta-D-Glucose 6-phosphate (R01600, EC 2.7.1.2). Catalysed by glucokinase: Noca_3108, Noca_3109, Noca_4485.
* beta-D-Glucose <=> beta-D-Glucose 6-phosphate. Polyphosphate + beta-D-Glucose <=> Polyphosphate + beta-D-Glucose 6-phosphate (R02187, EC 2.7.1.63). Catalysed by polyphosphate glucokinase: Noca_0116.
* alpha-D-Glucose <=> alpha-D-Glucose 6-phosphate. ATP + alpha-D-Glucose <=> ADP + alpha-D-Glucose 6-phosphate (R01786, EC 2.7.1.2). Catalysed by glucokinase: Noca_3108, Noca_3109, Noca_4485.
* alpha-D-Glucose <=> alpha-D-Glucose 6-phosphate. Polyphosphate + alpha-D-Glucose <=> Polyphosphate + alpha-D-Glucose 6-phosphate (R02189, EC 2.7.1.63). Catalysed by polyphosphate glucokinase: Noca_0116.
* D-Glucose 1-phosphate <=> alpha-D-Glucose 6-phosphate (R00959, EC 5.4.2.2). Catalysed by phosphoglucomutase: Noca_4438.
* Butanal <=> Butanoyl-CoA. Butanal + CoA + NAD+ <=> Butanoyl-CoA + NADH + H+ (R01172, EC 1.2.1.10). Catalysed by acetaldehyde dehydrogenase: Noca_1650, Noca_2150.
* Butanoyl-CoA <=> Crotonoyl-CoA. Butanoyl-CoA + NADP+ <=> Crotonoyl-CoA + NADPH + H+ (R09738, EC 1.3.1.86). Catalysed by crotonyl-CoA reductase: Noca_1795.
* Benzoyl phosphate <=> Benzoate. Benzoyl phosphate + H2O <=> Benzoate + Orthophosphate (R01421, EC 3.6.1.7). Catalysed by acylphosphatase: Noca_4339.
* Cholesterol <=> Cholest-4-en-3-one. Cholesterol + Oxygen <=> Cholest-4-en-3-one + Hydrogen peroxide (R01459, EC 1.1.3.6). Catalysed by cholesterol oxidase: Noca_3632.
* Cholest-4-en-3-one <=> Delta4-Dafachronic acid. Cholest-4-en-3-one + 6 Reduced ferredoxin + 6 H+ + 3 Oxygen <=> Delta4-Dafachronic acid + 6 Oxidized ferredoxin + 4 H2O (R11357, EC 1.14.15.29). Catalysed by cholest-4-en-3-one 26-monooxygenase: Noca_2739.
* Delta4-Dafachronic acid <=> (25S)-3-Oxocholest-4-en-26-oyl-CoA. ATP + Delta4-Dafachronic acid + CoA <=> AMP + Diphosphate + (25S)-3-Oxocholest-4-en-26-oyl-CoA (R10770, EC 6.2.1.42). Catalysed by 3-oxocholest-4-en-26-oate---CoA ligase: Noca_2725.
* (25S)-3-Oxocholest-4-en-26-oyl-CoA <=> 3-Oxocholest-4,24-dien-26-oyl-CoA. (25S)-3-Oxocholest-4-en-26-oyl-CoA + Acceptor <=> 3-Oxocholest-4,24-dien-26-oyl-CoA + Reduced acceptor (R13463, EC 1.3.99.-). Catalysed by 3-oxocholest-4-en-26-oyl-CoA dehydrogenase alpha subunit: Noca_2517; 3-oxocholest-4-en-26-oyl-CoA dehydrogenase beta subunit: Noca_2516.
* (25R)-3-Oxocholest-4-en-26-oate <=> (25R)-3-Oxocholest-4-en-26-oyl-CoA. (25R)-3-Oxocholest-4-en-26-oate + ATP + CoA <=> (25R)-3-Oxocholest-4-en-26-oyl-CoA + AMP + Diphosphate (R13461, EC 6.2.1.42). Catalysed by 3-oxocholest-4-en-26-oate---CoA ligase: Noca_2725.
* Pyridoxine <=> Pyridoxal. Pyridoxine + NADP+ <=> Pyridoxal + NADPH + H+ (R01708, EC 1.1.1.65). Catalysed by pyridoxine 4-dehydrogenase: Noca_4436.
* Pyridoxamine <=> Pyridoxal. Pyridoxamine + H2O + Oxygen <=> Pyridoxal + Ammonia + Hydrogen peroxide (R01710, EC 1.4.3.5). Catalysed by pyridoxamine 5'-phosphate oxidase: Noca_0734.
* Pyridoxine <=> Pyridoxal. Pyridoxine + Oxygen <=> Pyridoxal + Hydrogen peroxide (R01711, EC 1.4.3.5). Catalysed by pyridoxamine 5'-phosphate oxidase: Noca_0734.
* L-Homoserine <=> O-Phospho-L-homoserine. ATP + L-Homoserine <=> ADP + O-Phospho-L-homoserine (R01771, EC 2.7.1.39). Catalysed by homoserine kinase: Noca_1746.
* O-Phospho-L-homoserine <=> L-Threonine. O-Phospho-L-homoserine + H2O <=> L-Threonine + Orthophosphate (R01466, EC 4.2.3.1). Catalysed by threonine synthase: Noca_1628, Noca_1745, Noca_3987.
* L-Threonine <=> Glycine. L-Threonine <=> Glycine + Acetaldehyde (R00751, EC 4.1.2.48). Catalysed by threonine aldolase: Noca_3094.
* L-Homoserine <=> L-Aspartate 4-semialdehyde. L-Homoserine + NAD+ <=> L-Aspartate 4-semialdehyde + NADH + H+ (R01773, EC 1.1.1.3). Catalysed by homoserine dehydrogenase: Noca_1744.
* L-Homoserine <=> L-Aspartate 4-semialdehyde. L-Homoserine + NADP+ <=> L-Aspartate 4-semialdehyde + NADPH + H+ (R01775, EC 1.1.1.3). Catalysed by homoserine dehydrogenase: Noca_1744.
* L-Homoserine <=> O-Succinyl-L-homoserine. Succinyl-CoA + L-Homoserine <=> CoA + O-Succinyl-L-homoserine (R01777, EC 2.3.1.46). Catalysed by homoserine O-acetyltransferase/O-succinyltransferase: Noca_3630.
* Androstenedione <=> Androsta-1,4-diene-3,17-dione. Androstenedione + Acceptor <=> Androsta-1,4-diene-3,17-dione + Reduced acceptor (R09884, EC 1.3.99.4). Catalysed by 3-oxosteroid 1-dehydrogenase: Noca_2780, Noca_3693.
* Androsta-1,4-diene-3,17-dione <=> 9alpha-Hydroxyandrosta-1,4-diene-3,17-dione. Androsta-1,4-diene-3,17-dione + 2 Reduced ferredoxin + 2 H+ + Oxygen <=> 9alpha-Hydroxyandrosta-1,4-diene-3,17-dione + 2 Oxidized ferredoxin + H2O (R09860, EC 1.14.15.30). Catalysed by 3-ketosteroid 9alpha-monooxygenase subunit A: Noca_2518; 3-ketosteroid 9alpha-monooxygenase subunit B: Noca_2520.
* 3-Hydroxy-9,10-secoandrosta-1,3,5(10)-triene-9,17-dione <=> 3,4-Dihydroxy-9,10-secoandrosta-1,3,5(10)-triene-9,17-dione. 3-Hydroxy-9,10-secoandrosta-1,3,5(10)-triene-9,17-dione + Reduced FMN + Oxygen <=> 3,4-Dihydroxy-9,10-secoandrosta-1,3,5(10)-triene-9,17-dione + FMN + H2O (R09819, EC 1.14.14.12). Catalysed by 3-hydroxy-9,10-secoandrosta-1,3,5(10)-triene-9,17-dione monooxygenase: Noca_0206, Noca_0209, Noca_2776.
* 3,4-Dihydroxy-9,10-secoandrosta-1,3,5(10)-triene-9,17-dione <=> 3-Hydroxy-5,9,17-trioxo-4,5:9,10-disecoandrosta-1(10),2-dien-4-oate. 3,4-Dihydroxy-9,10-secoandrosta-1,3,5(10)-triene-9,17-dione + Oxygen <=> 3-Hydroxy-5,9,17-trioxo-4,5:9,10-disecoandrosta-1(10),2-dien-4-oate (R04597, EC 1.13.11.25). Catalysed by 3,4-dihydroxy-9,10-secoandrosta-1,3,5(10)-triene-9,17-dione 4,5-dioxygenase: Noca_2774.
* Links 3-Hydroxy-5,9,17-trioxo-4,5:9,10-disecoandrosta-1(10),2-dien-4-oate and 3-[(3aS,4S,7aS)-7a-Methyl-1,5-dioxo-octahydro-1H-inden-4-yl]propanoate. 3-Hydroxy-5,9,17-trioxo-4,5:9,10-disecoandrosta-1(10),2-dien-4-oate + H2O <=> 3-[(3aS,4S,7aS)-7a-Methyl-1,5-dioxo-octahydro-1H-inden-4-yl]propanoate + (2Z,4Z)-2-Hydroxyhexa-2,4-dienoate (R09883, EC 3.7.1.17). Catalysed by 4,5:9,10-diseco-3-hydroxy-5,9,17-trioxoandrosta-1(10),2-diene-4-oate hydrolase: Noca_2775.
* 3-[(3aS,4S,7aS)-7a-Methyl-1,5-dioxo-octahydro-1H-inden-4-yl]propanoate <=> 3-[(3aS,4S,7aS)-7a-Methyl-1,5-dioxo-octahydro-1H-inden-4-yl]propanoyl-CoA. ATP + 3-[(3aS,4S,7aS)-7a-Methyl-1,5-dioxo-octahydro-1H-inden-4-yl]propanoate + CoA <=> AMP + Diphosphate + 3-[(3aS,4S,7aS)-7a-Methyl-1,5-dioxo-octahydro-1H-inden-4-yl]propanoyl-CoA (R10769, EC 6.2.1.41). Catalysed by HIP---CoA ligase: Noca_2768.
* 3-[(3aS,4S,7aS)-7a-Methyl-1,5-dioxo-octahydro-1H-inden-4-yl]propanoyl-CoA <=> 3-[(3aS,4S,5R,7aS)-5-Hydroxy-7a-methyl-1-oxooctahydro-1H-inden-4-yl]propanoyl-CoA (R13475, EC 1.1.-.-). Catalysed by hydroxylacyl dehydrogenase: Noca_2766.
* (4R,7R)-4-Isopropenyl-7-methyl-2-oxo-oxepanone <=> (3R)-6-Hydroxy-3-isopropenyl-heptanoate. (4R,7R)-4-Isopropenyl-7-methyl-2-oxo-oxepanone + H2O <=> (3R)-6-Hydroxy-3-isopropenyl-heptanoate (R06390, EC 3.1.1.83). Catalysed by epsilon-lactone hydrolase: Noca_0430, Noca_1878.
* epsilon-Caprolactone <=> 6-Hydroxyhexanoic acid. epsilon-Caprolactone + H2O <=> 6-Hydroxyhexanoic acid (R03751, EC 3.1.1.83). Catalysed by epsilon-lactone hydrolase: Noca_0430, Noca_1878.
* N-Succinyl-LL-2,6-diaminoheptanedioate <=> LL-2,6-Diaminoheptanedioate. N-Succinyl-LL-2,6-diaminoheptanedioate + H2O <=> Succinate + LL-2,6-Diaminoheptanedioate (R02734, EC 3.5.1.18). Catalysed by succinyl-diaminopimelate desuccinylase: Noca_1200.
* LL-2,6-Diaminoheptanedioate <=> meso-2,6-Diaminoheptanedioate (R02735, EC 5.1.1.7). Catalysed by diaminopimelate epimerase: Noca_3841.
* meso-2,6-Diaminoheptanedioate <=> L-Lysine. meso-2,6-Diaminoheptanedioate <=> L-Lysine + CO2 (R00451, EC 4.1.1.20). Catalysed by diaminopimelate decarboxylase: Noca_1743.
* Oxamate + Carbamoyl phosphate <=> Oxalureate. Carbamoyl phosphate + Oxamate <=> Orthophosphate + Oxalureate (R02937, EC 2.1.3.5). Catalysed by oxamate carbamoyltransferase subunit AllF: Noca_1485.
* L-Fuculose 1-phosphate <=> (S)-Lactaldehyde + Glycerone phosphate. L-Fuculose 1-phosphate <=> Glycerone phosphate + (S)-Lactaldehyde (R02262, EC 4.1.2.17). Catalysed by L-fuculose-phosphate aldolase: Noca_0398.
* D-Fructose <=> D-Fructose 1-phosphate. Protein N(pi)-phospho-L-histidine + D-Fructose <=> Protein histidine + D-Fructose 1-phosphate (R03232, EC 2.7.1.202). Catalysed by fructose PTS system EIIBC or EIIC component: Noca_3184.
* 2-Carboxy-2,5-dihydro-5-oxofuran-2-acetate <=> 2-Oxo-2,3-dihydrofuran-5-acetate. 2-Carboxy-2,5-dihydro-5-oxofuran-2-acetate <=> 2-Oxo-2,3-dihydrofuran-5-acetate + CO2 (R03470, EC 4.1.1.44). Catalysed by 3-oxoadipate enol-lactonase / 4-carboxymuconolactone decarboxylase: Noca_1011.
* D-Allose 6-phosphate <=> D-Allulose 6-phosphate (R09030, EC 5.3.1.6). Catalysed by ribose 5-phosphate isomerase B: Noca_3483.
* 3-Hydroxy-3-(4-methylpent-3-en-1-yl)glutaryl-CoA <=> 7-Methyl-3-oxo-6-octenoyl-CoA. 3-Hydroxy-3-(4-methylpent-3-en-1-yl)glutaryl-CoA <=> 7-Methyl-3-oxo-6-octenoyl-CoA + Acetate (R08090, EC 4.1.3.4). Catalysed by hydroxymethylglutaryl-CoA lyase: Noca_0149.
* 7-Methyl-3-oxo-6-octenoyl-CoA <=> 5-Methylhex-4-enoyl-CoA + Acetyl-CoA. 7-Methyl-3-oxo-6-octenoyl-CoA + CoA <=> 5-Methylhex-4-enoyl-CoA + Acetyl-CoA (R08091, EC 2.3.1.16). Catalysed by acetyl-CoA acyltransferase: Noca_2853.
* (2E)-5-Methylhexa-2,4-dienoyl-CoA <=> 3-Hydroxy-5-methylhex-4-enoyl-CoA. (2E)-5-Methylhexa-2,4-dienoyl-CoA + H2O <=> 3-Hydroxy-5-methylhex-4-enoyl-CoA (R08093, EC 4.2.1.17). Catalysed by enoyl-CoA hydratase: Noca_1521, Noca_1813; 3-hydroxyacyl-CoA dehydrogenase / enoyl-CoA hydratase / 3-hydroxybutyryl-CoA epimerase: Noca_4562.
* 3-Hydroxy-5-methylhex-4-enoyl-CoA <=> 5-Methyl-3-oxo-4-hexenoyl-CoA. 3-Hydroxy-5-methylhex-4-enoyl-CoA + NAD+ <=> 5-Methyl-3-oxo-4-hexenoyl-CoA + NADH + H+ (R08094, EC 1.1.1.35). Catalysed by 3-hydroxyacyl-CoA dehydrogenase / enoyl-CoA hydratase / 3-hydroxybutyryl-CoA epimerase: Noca_4562.
* 5-Methyl-3-oxo-4-hexenoyl-CoA <=> 3-Methylcrotonyl-CoA. 5-Methyl-3-oxo-4-hexenoyl-CoA + CoA <=> 3-Methylcrotonyl-CoA + Acetyl-CoA (R08095, EC 2.3.1.16). Catalysed by acetyl-CoA acyltransferase: Noca_2853.
* O-Phospho-L-serine <=> 3-Phosphonooxypyruvate. O-Phospho-L-serine + 2-Oxoglutarate <=> 3-Phosphonooxypyruvate + L-Glutamate (R04173, EC 2.6.1.52). Catalysed by phosphoserine aminotransferase: Noca_0730.
* 2,3,4,5-Tetrahydrodipicolinate <=> (2S,4S)-4-Hydroxy-2,3,4,5-tetrahydrodipicolinate. 2,3,4,5-Tetrahydrodipicolinate + NAD+ + H2O <=> (2S,4S)-4-Hydroxy-2,3,4,5-tetrahydrodipicolinate + NADH + H+ (R04198, EC 1.17.1.8). Catalysed by 4-hydroxy-tetrahydrodipicolinate reductase: Noca_3167.
* 2,3,4,5-Tetrahydrodipicolinate <=> (2S,4S)-4-Hydroxy-2,3,4,5-tetrahydrodipicolinate. 2,3,4,5-Tetrahydrodipicolinate + NADP+ + H2O <=> (2S,4S)-4-Hydroxy-2,3,4,5-tetrahydrodipicolinate + NADPH + H+ (R04199, EC 1.17.1.8). Catalysed by 4-hydroxy-tetrahydrodipicolinate reductase: Noca_3167.
* 2,3,4,5-Tetrahydrodipicolinate <=> N-Succinyl-2-L-amino-6-oxoheptanedioate. Succinyl-CoA + 2,3,4,5-Tetrahydrodipicolinate + H2O <=> CoA + N-Succinyl-2-L-amino-6-oxoheptanedioate (R04365, EC 2.3.1.117). Catalysed by 2,3,4,5-tetrahydropyridine-2,6-dicarboxylate N-succinyltransferase: Noca_1195.
* N-Succinyl-LL-2,6-diaminoheptanedioate <=> N-Succinyl-2-L-amino-6-oxoheptanedioate. N-Succinyl-LL-2,6-diaminoheptanedioate + 2-Oxoglutarate <=> N-Succinyl-2-L-amino-6-oxoheptanedioate + L-Glutamate (R04475, EC 2.6.1.17). Catalysed by acetylornithine/N-succinyldiaminopimelate aminotransferase: Noca_2471; N-succinyldiaminopimelate aminotransferase: Noca_4355.
* Chloroacetaldehyde <=> Chloroacetic acid. Chloroacetaldehyde + NAD+ + H2O <=> Chloroacetic acid + NADH + H+ (R05286, EC 1.2.1.3). Catalysed by aldehyde dehydrogenase (NAD+): Noca_3529, Noca_3634.
* Chloroacetic acid <=> Glycolate. Chloroacetic acid + H2O <=> Glycolate + Hydrochloric acid (R05287, EC 3.8.1.2). Catalysed by 2-haloacid dehalogenase: Noca_0887, Noca_1645.
* trans-3-Chloro-2-propene-1-ol <=> trans-3-Chloroallyl aldehyde. trans-3-Chloro-2-propene-1-ol + NAD+ <=> trans-3-Chloroallyl aldehyde + NADH + H+ (R05233, EC 1.1.1.1). Catalysed by alcohol dehydrogenase, propanol-preferring: Noca_2363, Noca_3322.
* trans-3-Chloroallyl aldehyde <=> trans-3-Chloroacrylic acid. trans-3-Chloroallyl aldehyde + H2O <=> trans-3-Chloroacrylic acid + 2 H+ (R05237, EC 1.2.1.3). Catalysed by aldehyde dehydrogenase (NAD+): Noca_3529, Noca_3634.
* cis-3-Chloro-2-propene-1-ol <=> cis-3-Chloroallyl aldehyde. cis-3-Chloro-2-propene-1-ol + NAD+ <=> cis-3-Chloroallyl aldehyde + NADH + H+ (R05234, EC 1.1.1.1). Catalysed by alcohol dehydrogenase, propanol-preferring: Noca_2363, Noca_3322.
* cis-3-Chloroallyl aldehyde <=> cis-3-Chloroacrylic acid. cis-3-Chloroallyl aldehyde + H2O <=> cis-3-Chloroacrylic acid + 2 H+ (R05238, EC 1.2.1.3). Catalysed by aldehyde dehydrogenase (NAD+): Noca_3529, Noca_3634.
* Benzoylacetyl-CoA <=> Benzoyl-CoA. Benzoylacetyl-CoA + CoA <=> Benzoyl-CoA + Acetyl-CoA (R05506, EC 2.3.1.16). Catalysed by acetyl-CoA acyltransferase: Noca_2853.
* 3-(3-Hydroxyphenyl)propanoic acid <=> 3-(2,3-Dihydroxyphenyl)propanoate. 3-(3-Hydroxyphenyl)propanoic acid + Oxygen + NADH + H+ <=> 3-(2,3-Dihydroxyphenyl)propanoate + H2O + NAD+ (R06786, EC 1.14.13.127). Catalysed by 3-(3-hydroxy-phenyl)propionate hydroxylase: Noca_0653.
* Phenylpropanoate <=> cis-3-(Carboxy-ethyl)-3,5-cyclo-hexadiene-1,2-diol. Phenylpropanoate + Oxygen + NADH + H+ <=> cis-3-(Carboxy-ethyl)-3,5-cyclo-hexadiene-1,2-diol + NAD+ (R06782, EC 1.14.12.19). Catalysed by 3-phenylpropionate/trans-cinnamate dioxygenase ferredoxin reductase component: Noca_0832, Noca_2134, Noca_3355, Noca_4282, Noca_4849; 3-phenylpropionate/trans-cinnamate dioxygenase ferredoxin component: Noca_2552, Noca_4280.
* Vinyl chloride <=> Chloroethylene oxide. Vinyl chloride + NADH + H+ + Oxygen <=> Chloroethylene oxide + NAD+ + H2O (R11901, EC 1.14.13.69). Catalysed by alkene monooxygenase alpha subunit: Noca_4807; alkene monooxygenase beta subunit: Noca_4809; alkene monooxygenase coupling protein: Noca_4808; alkene monooxygenase reductase: Noca_4806.
* Chloroethylene oxide <=> 2-Chloro-2-hydroxyethyl-CoM. Chloroethylene oxide + Coenzyme M <=> 2-Chloro-2-hydroxyethyl-CoM (R11899, EC 4.4.1.23). Catalysed by 2-hydroxypropyl-CoM lyase: Noca_4810.
* 4-Chlorocatechol <=> 3-Chloro-cis,cis-muconate. 4-Chlorocatechol + Oxygen <=> 3-Chloro-cis,cis-muconate (R04258, EC 1.13.11.1). Catalysed by catechol 1,2-dioxygenase: Noca_0836.
* Biuret <=> Urea-1-carboxylate. Biuret + H2O <=> Urea-1-carboxylate + Ammonia (R05563, EC 3.5.1.84). Catalysed by biuret amidohydrolase: Noca_0201.
* (4S,7R)-4-Isopropenyl-7-methyl-2-oxo-oxepanone <=> (3S)-6-Hydroxy-3-isopropenyl-heptanoate. (4S,7R)-4-Isopropenyl-7-methyl-2-oxo-oxepanone + H2O <=> (3S)-6-Hydroxy-3-isopropenyl-heptanoate (R06392, EC 3.1.1.83). Catalysed by epsilon-lactone hydrolase: Noca_0430, Noca_1878.
* Limonene-1,2-epoxide <=> Limonene-1,2-diol. Limonene-1,2-epoxide + H2O <=> Limonene-1,2-diol (R05784, EC 3.3.2.8). Catalysed by limonene-1,2-epoxide hydrolase: Noca_0391.
* 1-Hydroxymethylnaphthalene <=> 1-Naphthaldehyde. 1-Hydroxymethylnaphthalene + NAD+ <=> 1-Naphthaldehyde + NADH + H+ (R06917, EC 1.1.1.1). Catalysed by alcohol dehydrogenase, propanol-preferring: Noca_2363, Noca_3322.
* (2-Naphthyl)methanol <=> 2-Naphthaldehyde. (2-Naphthyl)methanol + NAD+ <=> 2-Naphthaldehyde + NADH + H+ (R06927, EC 1.1.1.1). Catalysed by alcohol dehydrogenase, propanol-preferring: Noca_2363, Noca_3322.
* 2-Phenylacetamide <=> Phenylacetic acid. 2-Phenylacetamide + H2O <=> Phenylacetic acid + Ammonia (R02540, EC 3.5.1.4). Catalysed by amidase: Noca_0666, Noca_1228, Noca_1493, Noca_3358.
* Thiobenzamide <=> Thiobenzamide S-oxide. Thiobenzamide + Oxygen + NADPH + H+ <=> Thiobenzamide S-oxide + NADP+ + H2O (R07836, EC 1.14.13.-). Catalysed by monooxygenase: Noca_4569.
* Thiobenzamide S-oxide <=> Thiobenzamide S,S-dioxide. Thiobenzamide S-oxide + NADPH + H+ + Oxygen <=> Thiobenzamide S,S-dioxide + NADP+ + H2O (R07837, EC 1.14.13.-). Catalysed by monooxygenase: Noca_4569.
* Benzamide <=> Benzoate. Benzamide + H2O <=> Benzoate + Ammonia (R05590, EC 3.5.1.4). Catalysed by amidase: Noca_0666, Noca_1228, Noca_1493, Noca_3358.
* 2,4-Diamino-6-nitrotoluene <=> 2,4-Diamino-6-hydroxylaminotoluene (R08034, EC 1.2.7.1). Catalysed by pyruvate ferredoxin oxidoreductase alpha subunit: Noca_2360; pyruvate ferredoxin oxidoreductase beta subunit: Noca_2359; pyruvate ferredoxin oxidoreductase gamma subunit: Noca_2361.
* 3-Fluorocatechol <=> 2-Fluoro-cis,cis-muconate. 3-Fluorocatechol + Oxygen <=> 2-Fluoro-cis,cis-muconate (R08114, EC 1.13.11.1). Catalysed by catechol 1,2-dioxygenase: Noca_0836.
* 4-Fluorocatechol <=> 3-Fluoro-cis,cis-muconate. 4-Fluorocatechol + Oxygen <=> 3-Fluoro-cis,cis-muconate (R08115, EC 1.13.11.1). Catalysed by catechol 1,2-dioxygenase: Noca_0836.
* L-Fucono-1,5-lactone <=> L-Fuconate. L-Fucono-1,5-lactone + H2O <=> L-Fuconate (R10689, EC 3.1.1.120). Catalysed by L-fucono-1,5-lactonase: Noca_2144.
* Tetrachlorocatechol <=> Tetrachloro-cis,cis-muconate. Tetrachlorocatechol + Oxygen <=> Tetrachloro-cis,cis-muconate (R09134, EC 1.13.11.1). Catalysed by catechol 1,2-dioxygenase: Noca_0836.
* (4S)-Limonene-1,2-epoxide <=> (1R,2R,4S)-Limonene-1,2-diol. (4S)-Limonene-1,2-epoxide + H2O <=> (1R,2R,4S)-Limonene-1,2-diol (R09387, EC 3.3.2.8). Catalysed by limonene-1,2-epoxide hydrolase: Noca_0391.
* 5-Androstene-3,17-dione <=> Androstenedione (R09955, EC 5.3.3.1). Catalysed by steroid Delta-isomerase: Noca_3954, Noca_4417.
* Methanesulfonic acid <=> Sulfite. Methanesulfonic acid + Reduced FMN + Oxygen <=> FMN + Sulfite + H2O + Formaldehyde (R10206, EC 1.14.14.34, 1.14.14.5). Catalysed by FMN reductase: Noca_2598.
* 2-Furoyl-CoA <=> S-(5-Hydroxy-2-furoyl)-CoA. 2-Furoyl-CoA + Acceptor + H2O <=> S-(5-Hydroxy-2-furoyl)-CoA + Reduced acceptor (R02987, EC 1.3.99.8). Catalysed by 2-furoyl-CoA dehydrogenase FAD binding subunit: Noca_1489.
* 3,24-Dioxocholest-4-en-26-oyl-CoA <=> 3-Oxochol-4-en-24-oyl-CoA. 3,24-Dioxocholest-4-en-26-oyl-CoA + CoA <=> 3-Oxochol-4-en-24-oyl-CoA + Propanoyl-CoA (R13467, EC 2.3.1.16). Catalysed by acetyl-CoA acyltransferase: Noca_2853.
* 3-Oxochol-4-en-24-oyl-CoA <=> 3-Oxochol-4,22-dien-24-oyl-CoA. 3-Oxochol-4-en-24-oyl-CoA + Acceptor <=> 3-Oxochol-4,22-dien-24-oyl-CoA + Reduced acceptor (R13468, EC 1.3.99.-). Catalysed by 3-oxochol-4-en-24-oyl-CoA dehydrogenase: Noca_2795.
* 3,22-Dioxochol-4-en-24-oyl-CoA <=> 3-Oxopregnene-20-carboxyl-CoA. 3,22-Dioxochol-4-en-24-oyl-CoA + CoA <=> 3-Oxopregnene-20-carboxyl-CoA + Acetyl-CoA (R13471, EC 2.3.1.16). Catalysed by acetyl-CoA acyltransferase: Noca_2853.
* 3-Oxo-4,17-pregnadiene-20-carboxyl-CoA <=> 17-Hydroxy-3-oxo-4-pregnene-20-carboxyl-CoA. 3-Oxo-4,17-pregnadiene-20-carboxyl-CoA + H2O <=> 17-Hydroxy-3-oxo-4-pregnene-20-carboxyl-CoA (R13473, EC 4.2.1.-). Catalysed by 3-oxo-4,17-pregnadiene-20-carboxyl-CoA hydratase alpha subunit: Noca_2788, Noca_2789; 3-oxo-4,17-pregnadiene-20-carboxyl-CoA hydratase beta subunit: Noca_2787.
* 17-Hydroxy-3-oxo-4-pregnene-20-carboxyl-CoA <=> Androstenedione. 17-Hydroxy-3-oxo-4-pregnene-20-carboxyl-CoA <=> Androstenedione + Propanoyl-CoA (R13474, EC 4.1.3.-). Catalysed by 17-hydroxy-3-oxo-4-pregnene-20-carboxyl-CoA lyase: Noca_2786.
* 3-[(3aS,4S,5R,7aS)-5-Hydroxy-7a-methyl-1-oxooctahydro-1H-inden-4-yl]-3-oxopropanoyl-CoA <=> (3aS,4S,5R,7aS)-5-Hydroxy-7a-methyl-1-oxooctahydro-1H-indene-4-carboxyl-CoA + Acetyl-CoA. 3-[(3aS,4S,5R,7aS)-5-Hydroxy-7a-methyl-1-oxooctahydro-1H-inden-4-yl]-3-oxopropanoyl-CoA + CoA <=> (3aS,4S,5R,7aS)-5-Hydroxy-7a-methyl-1-oxooctahydro-1H-indene-4-carboxyl-CoA + Acetyl-CoA (R13479, EC 2.3.1.16). Catalysed by acetyl-CoA acyltransferase: Noca_2853.
* (3aS,4S,5R,7aS)-5-Hydroxy-7a-methyl-1-oxooctahydro-1H-indene-4-carboxyl-CoA <=> (7aS)-7a-Methyl-1,5-dioxo-2,3,5,6,7,7a-hexahydro-1H-indene-4-carboxyl-CoA (R13480). Catalysed by hydroxylacyl dehydrogenase: Noca_2766; acyl-CoA dehydrogenase: Noca_2746.
* (3R)-2-(2-carboxyethyl)-3-methyl-6-oxocyclohex-1-ene-1-carboxyl-CoA <=> 9-Carboxy-6-methyl-3,7-dioxononanoyl-CoA. (3R)-2-(2-carboxyethyl)-3-methyl-6-oxocyclohex-1-ene-1-carboxyl-CoA + H2O <=> 9-Carboxy-6-methyl-3,7-dioxononanoyl-CoA (R13482, EC 4.1.-.-). Catalysed by COCHEA-CoA hydrolase alpha subunit: Noca_2744; COCHEA-CoA hydrolase beta subunit: Noca_2745.
* 9-Carboxy-6-methyl-3,7-dioxononanoyl-CoA <=> 7-Carboxy-4-methyl-5-oxoheptanoyl-CoA. 9-Carboxy-6-methyl-3,7-dioxononanoyl-CoA + CoA <=> 7-Carboxy-4-methyl-5-oxoheptanoyl-CoA + Acetyl-CoA (R13483, EC 2.3.1.16). Catalysed by acetyl-CoA acyltransferase: Noca_2853.

Other genes on the map
* Noca_0831: ferredoxin [K04755]
* Noca_2790: acyl-CoA dehydrogenase domain protein [K22822; EC 1.3.99.-]
* Noca_4177: Alcohol dehydrogenase GroES domain protein [K22969; EC 1.1.1.47]
* Noca_2771: 5OH-HIP-CoA dehydrogenase [K28221; EC 1.3.99.-]
* Noca_2743: HIEC-CoA hydrolase [K28227; EC 4.1.-.-]
* Noca_2769: acyl-CoA dehydrogenase [K28230; EC 1.3.99.-]

The pathway described above: Microbial metabolism in diverse environments - Nocardioides sp. JS614
KEGG pathway nca01120

Modules complete in this genome
* Pentose phosphate pathway (Pentose phosphate cycle) (M00004)
* Pentose phosphate pathway, oxidative phase, glucose-6P => ribulose-5P (M00006)
* Pentose phosphate pathway, non-oxidative phase, fructose-6P => ribose-5P (M00007)
* Dissimilatory nitrate reduction, nitrate => ammonia (M00530)
* Phosphate acetyltransferase-acetate kinase pathway, acetyl-CoA => acetate (M00579)
* Nicotine degradation, pyridine pathway, nicotine => 2,6-dihydroxypyridine/succinate semialdehyde (M00810)
* Sulfur reduction, sulfur => sulfide (M00986)

Related pathways
* Glycolysis / Gluconeogenesis; Citrate cycle (TCA cycle); Pentose phosphate pathway; Fructose and mannose metabolism; Ascorbate and aldarate metabolism; Purine metabolism; Glycine, serine and threonine metabolism; Lysine biosynthesis; Lysine degradation; Tyrosine metabolism; Phenylalanine metabolism; Chlorocyclohexane and chlorobenzene degradation; Benzoate degradation; Fluorobenzoate degradation; Inositol phosphate metabolism; Pyruvate metabolism; Dioxin degradation; Xylene degradation; Toluene degradation; Chloroalkane and chloroalkene degradation; Naphthalene degradation; Aminobenzoate degradation; Glyoxylate and dicarboxylate metabolism; Styrene degradation; Methane metabolism; Vitamin B6 metabolism; Nicotinate and nicotinamide metabolism; Limonene degradation; Pinene, camphor and geraniol degradation; Nitrogen metabolism; Sulfur metabolism; Caprolactam degradation; Steroid degradation
